Pathway: Biosynthesis of nucleotide sugars - Sphingobacterium mizutaii
KEGG pathway smiz01250
Organism: Sphingobacterium mizutaii (Prokaryotes > Bacteria > Bacteroidota > Sphingobacterium)
The steps and any description are KEGG's general ones. This genome's genes are matched to them by orthology.
Only part of this genome's gene assignments is listed here.
Class: Pathway map

CMP-KDO biosynthesis, ribulose-5P => CMP-KDO (module M00063, complete in this genome):
Step 1: D-Ribulose 5-phosphate => D-Arabinose 5-phosphate. D-Arabinose 5-phosphate <=> D-Ribulose 5-phosphate (R01530, EC 5.3.1.13). Catalysed by arabinose-5-phosphate isomerase: kdsD (4412673_02171).
Step 2: D-Arabinose 5-phosphate => 3-Deoxy-D-manno-octulosonate 8-phosphate. 3-Deoxy-D-manno-octulosonate 8-phosphate + Orthophosphate <=> Phosphoenolpyruvate + D-Arabinose 5-phosphate + H2O (R03254, EC 2.5.1.55). Catalysed by 2-dehydro-3-deoxyphosphooctonate aldolase (KDO 8-P synthase): kdsA (4412673_02169).
Step 3: 3-Deoxy-D-manno-octulosonate 8-phosphate => 3-Deoxy-D-manno-octulosonate. 3-Deoxy-D-manno-octulosonate 8-phosphate + H2O <=> 3-Deoxy-D-manno-octulosonate + Orthophosphate (R03350, EC 3.1.3.45). Catalysed by 3-deoxy-D-manno-octulosonate 8-phosphate phosphatase (KDO 8-P phosphatase): kdsC (4412673_00650).
Step 4: 3-Deoxy-D-manno-octulosonate => CMP-3-deoxy-D-manno-octulosonate. CTP + 3-Deoxy-D-manno-octulosonate <=> Diphosphate + CMP-3-deoxy-D-manno-octulosonate (R03351, EC 2.7.7.38). Catalysed by 3-deoxy-manno-octulosonate cytidylyltransferase (CMP-KDO synthetase): kpsU (4412673_02022).

dTDP-L-Rha biosynthesis, Glc-1P => dTDP-L-Rha (module M00793, complete in this genome):
Step 1: D-Glucose 1-phosphate => dTDP-glucose. dTTP + D-Glucose 1-phosphate <=> Diphosphate + dTDP-glucose (R02328, EC 2.7.7.24). Catalysed by glucose-1-phosphate thymidylyltransferase: rmlA_1 (4412673_03824).
Step 2: dTDP-glucose => dTDP-4-oxo-6-deoxy-D-glucose. dTDP-glucose <=> dTDP-4-oxo-6-deoxy-D-glucose + H2O (R06513, EC 4.2.1.46). Catalysed by dTDP-glucose 4,6-dehydratase: arnA (4412673_03708), rfbB (4412673_03827).
Step 3: dTDP-4-oxo-6-deoxy-D-glucose <=> dTDP-4-dehydro-beta-L-rhamnose (R06514, EC 5.1.3.13). Catalysed by dTDP-4-dehydrorhamnose 3,5-epimerase: rfbC (4412673_03826).
Step 4: dTDP-4-dehydro-beta-L-rhamnose => dTDP-L-rhamnose. dTDP-L-rhamnose + NADP+ <=> dTDP-4-dehydro-beta-L-rhamnose + NADPH + H+ (R02777, EC 1.1.1.133). Catalysed by dTDP-4-dehydrorhamnose reductase: rmlD (4412673_00674), rfbD (4412673_03825).

UDP-GalNAcA biosynthesis, UDP-GlcNAc => UDP-GalNAcA (module M01036, complete in this genome):
Step 1: UDP-N-acetyl-alpha-D-glucosamine => UDP-N-acetyl-2-amino-2-deoxy-D-glucuronate. UDP-N-acetyl-alpha-D-glucosamine + 2 NAD+ + H2O <=> UDP-N-acetyl-2-amino-2-deoxy-D-glucuronate + 2 NADH + 2 H+ (R00421, EC 1.1.1.136). Catalysed by UDP-N-acetyl-D-glucosamine/UDP-N-acetyl-D-galactosamine dehydrogenase: tuaD_1 (4412673_03832).
Step 2: UDP-N-acetyl-2-amino-2-deoxy-D-glucuronate <=> UDP-N-acetyl-D-galactosaminuronic acid (R08706, EC 5.1.3.45). Catalysed by UDP-N-acetylglucosamine/UDP-N-acetyl-alpha-D-glucosaminouronate 4-epimerase: galE_4 (4412673_03833).
Step 3: From the substrate of step 1: UDP-N-acetyl-alpha-D-glucosamine <=> UDP-N-acetyl-D-galactosamine (R00418, EC 5.1.3.7). Catalysed by UDP-N-acetylglucosamine/UDP-N-acetyl-alpha-D-glucosaminouronate 4-epimerase: galE_4.
Step 4: UDP-N-acetyl-D-galactosamine => UDP-N-acetyl-D-galactosaminuronic acid. UDP-N-acetyl-D-galactosamine + 2 NAD+ + H2O <=> UDP-N-acetyl-D-galactosaminuronic acid + 2 NADH + 2 H+ (R06894, EC 1.1.1.-). Catalysed by UDP-N-acetyl-D-glucosamine/UDP-N-acetyl-D-galactosamine dehydrogenase: tuaD_1.

GDP-Man biosynthesis, Fru-6P => GDP-Man (module M01000, complete in this genome):
Step 1: D-Fructose 6-phosphate <=> D-Mannose 6-phosphate. D-Mannose 6-phosphate <=> D-Fructose 6-phosphate (R00772, EC 5.3.1.8). Catalysed by mannose-6-phosphate isomerase: algA_1 (4412673_00835).
Step 2: D-Mannose 6-phosphate <=> D-Mannose 1-phosphate (R01818, EC 5.4.2.8). Catalysed by phosphomannomutase: algC (4412673_02923).
Step 3: D-Mannose 1-phosphate => GDP-mannose. GTP + D-Mannose 1-phosphate <=> Diphosphate + GDP-mannose (R00885, EC 2.7.7.13). Catalysed by mannose-1-phosphate guanylyltransferase: algA_2 (4412673_03849).

UDP-Gal biosynthesis, Gal => UDP-Gal (module M00554, complete in this genome):
Step 1: alpha-D-Galactose => alpha-D-Galactose 1-phosphate. ATP + alpha-D-Galactose <=> ADP + alpha-D-Galactose 1-phosphate (R01092, EC 2.7.1.6). Catalysed by galactokinase: galK (4412673_03719).
Step 2: alpha-D-Galactose 1-phosphate => UDP-alpha-D-galactose. UDP-glucose + alpha-D-Galactose 1-phosphate <=> D-Glucose 1-phosphate + UDP-alpha-D-galactose (R00955, EC 2.7.7.12). Catalysed by UDPglucose--hexose-1-phosphate uridylyltransferase: galT (4412673_03720).

GDP-L-Fuc biosynthesis, GDP-Man => GDP-L-Fuc (module M01016, complete in this genome):
Step 1: GDP-mannose => GDP-4-dehydro-6-deoxy-D-mannose. GDP-mannose <=> GDP-4-dehydro-6-deoxy-D-mannose + H2O (R00888, EC 4.2.1.47). Catalysed by GDPmannose 4,6-dehydratase: gmd (4412673_03336).
Step 2: GDP-4-dehydro-6-deoxy-D-mannose => GDP-L-fucose. GDP-L-fucose + NADP+ <=> GDP-4-dehydro-6-deoxy-D-mannose + NADPH + H+ (R05692, EC 1.1.1.271). Catalysed by GDP-L-fucose synthase: fcl (4412673_00338).

UDP-MurNAc biosynthesis, Fru-6P => UDP-MurNAc (module M00995, partly present):
Step 1: D-Fructose 6-phosphate => D-Glucosamine 6-phosphate. L-Glutamine + D-Fructose 6-phosphate <=> L-Glutamate + D-Glucosamine 6-phosphate (R00768, EC 2.6.1.16). Catalysed by glutamine---fructose-6-phosphate transaminase (isomerizing): glmS (4412673_01158).
Step 2: D-Glucosamine 6-phosphate => alpha-D-Glucosamine 1-phosphate. Reaction R02060.
Step 3: alpha-D-Glucosamine 1-phosphate => N-Acetyl-alpha-D-glucosamine 1-phosphate. Reaction R05332.
Step 4: N-Acetyl-alpha-D-glucosamine 1-phosphate => UDP-N-acetyl-alpha-D-glucosamine. Reaction R00416.
Step 5: UDP-N-acetyl-alpha-D-glucosamine => UDP-N-acetyl-3-(1-carboxyvinyl)-D-glucosamine. Phosphoenolpyruvate + UDP-N-acetyl-alpha-D-glucosamine <=> UDP-N-acetyl-3-(1-carboxyvinyl)-D-glucosamine + Orthophosphate (R00660, EC 2.5.1.7). Catalysed by UDP-N-acetylglucosamine 1-carboxyvinyltransferase: murA (4412673_02998).
Step 6: UDP-N-acetyl-3-(1-carboxyvinyl)-D-glucosamine => UDP-N-acetylmuramate. UDP-N-acetylmuramate + NAD+ <=> UDP-N-acetyl-3-(1-carboxyvinyl)-D-glucosamine + NADH + H+ (R03191, EC 1.3.1.98). Catalysed by UDP-N-acetylmuramate dehydrogenase: murB (4412673_03027). Alternatively: UDP-N-acetylmuramate + NADP+ <=> UDP-N-acetyl-3-(1-carboxyvinyl)-D-glucosamine + NADPH + H+ (R03192, EC 1.3.1.98). Catalysed by UDP-N-acetylmuramate dehydrogenase: murB.

Further reactions:
  1,6-Anhydro-N-acetyl-beta-muramate => N-Acetylmuramic acid 6-phosphate. ATP + 1,6-Anhydro-N-acetyl-beta-muramate + H2O <=> ADP + N-Acetylmuramic acid 6-phosphate (R12755, EC 2.7.1.170). Catalysed by anhydro-N-acetylmuramic acid kinase: anmK (4412673_04068).
  alpha-D-Glucose 6-phosphate => D-Glucose 1-phosphate. D-Glucose 1-phosphate <=> alpha-D-Glucose 6-phosphate (R00959, EC 5.4.2.2). Catalysed by phosphoglucomutase: pgcA (4412673_00050).
  UDP-glucose => UDP-glucuronate. UDP-glucose + H2O + 2 NAD+ <=> UDP-glucuronate + 2 NADH + 2 H+ (R00286, EC 1.1.1.22). Catalysed by UDPglucose 6-dehydrogenase: tuaD_2 (4412673_03835).
  UDP-glucose <=> UDP-alpha-D-galactose (R00291, EC 5.1.3.2). Catalysed by UDP-glucose 4-epimerase: galE_3 (4412673_03709).
  D-Glucose 1-phosphate => ADP-glucose. ATP + D-Glucose 1-phosphate <=> Diphosphate + ADP-glucose (R00948, EC 2.7.7.27). Catalysed by glucose-1-phosphate adenylyltransferase: glgC (4412673_01524).
  alpha-D-Glucose 6-phosphate <=> D-Fructose 6-phosphate (R13199, EC 5.3.1.9). Catalysed by glucose-6-phosphate isomerase: pgi (4412673_03856).

Modules complete in this genome:
  CMP-KDO biosynthesis, ribulose-5P => CMP-KDO (M00063)
  UDP-Gal biosynthesis, Gal => UDP-Gal (M00554)
  dTDP-L-Rha biosynthesis, Glc-1P => dTDP-L-Rha (M00793)
  GDP-L-Fuc biosynthesis, GDP-Man => GDP-L-Fuc (M01016)
  UDP-GalNAcA biosynthesis, UDP-GlcNAc => UDP-GalNAcA (M01036)
  GDP-Man biosynthesis, Fru-6P => GDP-Man (M01000)
